Path2Models BMID000000140721: C5-Branched dibasic acid metabolism
Organism: Shigella flexneri serotype 5b (strain 8401)
5 reactions and 17 genes.
The model assigns no subsystems; reactions are grouped by the KEGG pathway of their KEGG reaction, so a group may be only a fragment of its pathway. Arrows are two-way because the pipeline did not curate directions.

- H2O + citraconate(2-) <-> D-erythro-3-methylmalate(2-) in the intracellular. R03898 (EC 4.2.1.35), encoded by SFV_0063 or SFV_0064. KEGG R03898.
- NADH(2-) + CO(2) + 2-oxobutanoate <-> D-erythro-3-methylmalate(2-) + NAD(+) in the intracellular. (2R,3S)-3-methylmalate:NAD+ oxidoreductase (EC 1.1.1.85, 1.1.1.n5), encoded by SFV_0065. KEGG R00994.
- H2O + citraconate(2-) <-> D-citramalate(2-) in the intracellular. (R)-2-Methylmalate hydro-lyase (EC 4.2.1.35), encoded by SFV_0063 or SFV_0064. KEGG R03896.
- H(+) + 2 pyruvate <-> CO(2) + 2-acetyllactate in the intracellular. pyruvate:pyruvate acetaldehydetransferase (decarboxylating) (EC 2.2.1.6, 4.1.3.18), encoded by SFV_0068 or SFV_0069 or SFV_3733 or SFV_3734 or SFV_3838 or SFV_3839 or MetaCyc_GHZM_68_MONOMER or MetaCyc_GHZM_69_MONOMER or MetaCyc_GHZM_3729_MONOMER or MetaCyc_GHZM_3730_MONOMER or MetaCyc_GHZM_3834_MONOMER or MetaCyc_GHZM_3835_MONOMER. KEGG R00006, R00226.
- CoA + itaconate(2-) + ATP <-> itaconyl-CoA(5-) + ADP + phosphate in the intracellular. Itaconate:CoA ligase (ADP-forming) (EC 6.2.1.5), encoded by SFV_0607 or SFV_0608. KEGG R02404.

Genes: SFV_0063, SFV_0064, SFV_0065, SFV_0068, SFV_0069, SFV_3733, SFV_3734, SFV_3838, SFV_3839, MetaCyc_GHZM_68_MONOMER, MetaCyc_GHZM_69_MONOMER, MetaCyc_GHZM_3729_MONOMER, MetaCyc_GHZM_3730_MONOMER, MetaCyc_GHZM_3834_MONOMER, MetaCyc_GHZM_3835_MONOMER, SFV_0607, SFV_0608